Urea cycle in Streptococcus pneumoniae GA08780
Subsystem of AGORA2 Streptococcus pneumoniae GA08780, a genome-scale metabolic model of Streptococcus pneumoniae GA08780, version 2.01. It holds 4 reactions and 2 genes.

1. L-Glutamate 5-Semialdehyde Dehydratase (Spontaneous)
   L-Glutamate 5-semialdehyde => 1-Pyrroline-5-carboxylate + H2O + H+  (cytosol)

2. ornithine carbamoyltransferase, EC 2.1.3.3
   Carbamoyl phosphate + Ornithine <=> L-citrulline + H+ + phosphate  (cytosol)
   Genes: 760758.3.2106_21.peg

3. Ornithine Decarboxylase, EC 4.1.1.17
   H+ + Ornithine => CO2 + Putrescine  (cytosol)

4. Spermidine Synthase, EC 2.5.1.16
   S-Adenosylmethioninamine + Putrescine => 5-Methylthioadenosine + H+ + Spermidine  (cytosol)
   Genes: SPAR17_RS07645